Vitamin B6 metabolism in an organism or community that the file does not name
Subsystem of bin53.mdl (vicru93/Community-scale-metabolic-modelling-in-AD), a genome-scale metabolic model of an organism or community that the file does not name. It holds 3 reactions and 4 genes.
The model file names no subsystems; reactions are grouped by the subsystem or pathway that their identifiers have in BiGG, VMH, KEGG or MetaCyc, so a group may be only a fragment of its pathway.

- H2O + 4-(Phosphonooxy)-threonine => Phosphate + 4-Hydroxy-L-threonine in the cytosol. O-Phospho-4-hydroxy-L-threonine phospho-lyase (adding water) (EC 4.2.3.1), encoded by bin53.fa_assembly.RAST.CDS.3 and bin53.fa_assembly.RAST.CDS.3_mRNA.
- 2-Oxoglutarate + 4-(Phosphonooxy)-threonine <=> L-Glutamate + 2-Oxo-3-hydroxy-4-phosphobutanoate in the cytosol. O-Phospho-4-hydroxy-L-threonine:2-oxoglutarate aminotransferase (EC 2.6.1.52), encoded by bin53.fa_assembly.RAST.CDS.1861_mRNA and bin53.fa_assembly.RAST.CDS.1861.
- L-Glutamine + Glyceraldehyde3-phosphate + D-Ribulose5-phosphate => 3 H2O + Phosphate + Pyridoxal phosphate + L-Glutamate + H+ in the cytosol. Pyridoxal 5-phosphate synthase, no gene assigned.

Genes: bin53.fa_assembly.RAST.CDS.3, bin53.fa_assembly.RAST.CDS.3_mRNA, bin53.fa_assembly.RAST.CDS.1861_mRNA, bin53.fa_assembly.RAST.CDS.1861